Purine metabolism in Cereibacter sphaeroides
Subsystem of Rhodobacter_sphaeroides_metabolic_model_iRsp1140 (Fxe/biomodels), a genome-scale metabolic model of Cereibacter sphaeroides. It holds 80 reactions and 53 genes.

- ATP + 5-Phosphoribosylamine + Glycine ⇌ ADP + Orthophosphate + 5'-Phosphoribosylglycinamide + H in the cytosol. phosphoribosylamine--glycine ligase, encoded by RSP_1847.
- 10-Formyltetrahydrofolate + 5'-Phosphoribosylglycinamide ⇌ Tetrahydrofolate + 5'-Phosphoribosyl-N-formylglycinamide + H in the cytosol. phosphoribosylglycinamide formyltransferase, encoded by RSP_1970.
- 10-Formyltetrahydrofolate + 1-(5'-Phosphoribosyl)-5-amino-4-imidazolecarboxamide ⇌ Tetrahydrofolate + 1-(5'-Phosphoribosyl)-5-formamido-4-imidazolecarboxamide in the cytosol. phosphoribosylaminoimidazolecarboxamide formyltransferase, encoded by RSP_1100.
- ATP + 5'-Phosphoribosyl-N-formylglycinamide + L-Glutamine + H2O ⇌ ADP + Orthophosphate + 2-(Formamido)-N1-(5'-phosphoribosyl)acetamidine + L-Glutamate + H in the cytosol. phosphoribosylformylglycinamidine (FGAM) synthetase, encoded by RSP_2127 and RSP_2128 and RSP_2951.
- 5-Phosphoribosylamine + Diphosphate + L-Glutamate ⇌ L-Glutamine + 5-Phospho-alpha-D-ribose1-diphosphate + H2O in the cytosol. amidophosphoribosyltransferase, encoded by RSP_2454.
- ATP + Xanthosine5'-phosphate + L-Glutamine + H2O ⇌ AMP + Diphosphate + GMP + L-Glutamate + 2 H in the cytosol. GMP synthase, encoded by RSP_0005.
- GMP + Diphosphate ⇌ Guanine + 5-Phospho-alpha-D-ribose1-diphosphate in the cytosol. adenine phosphoribosyltransferase, encoded by RSP_1836 or RSP_2786 or RSP_2342.
- AMP + Diphosphate ⇌ Adenine + 5-Phospho-alpha-D-ribose1-diphosphate in the cytosol. adenine phosphoribosyltransferase, encoded by RSP_1836.
- 1-(5'-Phosphoribosyl)-5-amino-4-imidazolecarboxamide + Diphosphate + H ⇌ 5-Amino-4-imidazolecarboxyamide + 5-Phospho-alpha-D-ribose1-diphosphate in the cytosol. adenine phosphoribosyltransferase, encoded by RSP_1836.
- IMP + Diphosphate ⇌ Hypoxanthine + 5-Phospho-alpha-D-ribose1-diphosphate in the cytosol. hypoxanthine phosphoribosyltransferase, encoded by RSP_2786.
- Xanthosine5'-phosphate + Diphosphate ⇌ Xanthine + 5-Phospho-alpha-D-ribose1-diphosphate in the cytosol. xanthine-guanine phosphoribosyltransferase, encoded by RSP_2342 or RSP_2786.
- Xanthine + NAD + H2O ⇌ Urate + NADH + H in the cytosol. xanthine dehydrogenase, encoded by (RSP_3204 and RSP_3206 and RSP_3205) or (RSP_3554 and RSP_3555).
- Urate + Oxygen + H2O ⇌ 5-Hydroxyisourate + H2O2 in the cytosol. RXN1293, encoded by ?.
- 5-Hydroxyisourate + H2O → 5-Hydroxy-2-oxo-4-ureido-2,5-dihydro-1H-imidazole-5-carboxylate + H in the cytosol. transthyretin-like protein, encoded by RSP_1555.
- 5-Hydroxy-2-oxo-4-ureido-2,5-dihydro-1H-imidazole-5-carboxylate + H → Allantoin + CO2 in the cytosol. RXN1783, spontaneous (no gene).
- Allantoin + H2O ⇌ Allantoate + H in the cytosol. Allantoin amidohydrolase, encoded by RSP_3462.
- Allantoate + H2O ⇌ (-)-Ureidoglycolate + Urea in the cytosol. Allantoate amidinohydrolase, encoded by RSP_0184.
- (-)-Ureidoglycolate + H2O + 2 H → Glyoxylate + 2 NH3 + CO2 in the cytosol. ureidoglycolate hydrolase, encoded by RSP_1552.
- 5-Hydroxyisourate + NADH + H → Urate + H2O + NAD in the cytosol. Urate oxidoreductase, encoded by ?.
- Hypoxanthine + NAD + H2O ⇌ Xanthine + NADH + H in the cytosol. xanthine dehydrogenase, encoded by (RSP_3204 and RSP_3206 and RSP_3205) or (RSP_3554 and RSP_3555).
- Xanthosine + Orthophosphate ⇌ Xanthine + alpha-D-Ribose1-phosphate in the cytosol. purine nucleoside phosphorylase, encoded by RSP_2207.
- Xanthosine + H2O ⇌ Xanthine + D-Ribose in the cytosol. nucleoside hydrolase, encoded by RSP_2914.
- Adenosine + H2O ⇌ Adenine + D-Ribose in the cytosol. nucleoside hydrolase, encoded by RSP_2914.
- Guanosine + H2O ⇌ Guanine + D-Ribose in the cytosol. nucleoside hydrolase, encoded by RSP_2914.
- Inosine + H2O ⇌ Hypoxanthine + D-Ribose in the cytosol. nucleoside hydrolase, encoded by RSP_2914.
- Inosine + Orthophosphate ⇌ Hypoxanthine + alpha-D-Ribose1-phosphate in the cytosol. purine nucleoside phosphorylase, encoded by RSP_2207.
- Deoxyinosine + Orthophosphate ⇌ Hypoxanthine + 2-Deoxy-D-ribose1-phosphate in the cytosol. purine nucleoside phosphorylase, encoded by RSP_2207.
- Deoxyguanosine + Orthophosphate ⇌ Guanine + 2-Deoxy-D-ribose1-phosphate in the cytosol. purine nucleoside phosphorylase, encoded by RSP_2207.
- Guanosine + Orthophosphate ⇌ Guanine + alpha-D-Ribose1-phosphate in the cytosol. purine nucleoside phosphorylase, encoded by RSP_2207.
- Guanine + H2O + H → Xanthine + NH3 in the cytosol. guanine deaminase, encoded by RSP_1896.
- Adenosine + Orthophosphate ⇌ Adenine + alpha-D-Ribose1-phosphate in the cytosol. purine nucleoside phosphorylase, encoded by RSP_2207.
- Deoxyadenosine + Orthophosphate ⇌ Adenine + 2-Deoxy-D-ribose1-phosphate in the cytosol. purine nucleoside phosphorylase, encoded by RSP_2207.
- Adenine + H2O + H → Hypoxanthine + NH3 in the cytosol. adenine deaminase, encoded by RSP_0985.
- GMP + H2O → Guanosine + Orthophosphate in the cytosol. 5-nucleotidase, encoded by RSP_0955 or RSP_2545.
- ATP + GMP ⇌ ADP + GDP in the cytosol. guanylate kinase, encoded by RSP_2919.
- ATP + 2-(Formamido)-N1-(5'-phosphoribosyl)acetamidine → ADP + Orthophosphate + Aminoimidazoleribotide + 2 H in the cytosol. phosphoribosylaminoimidazole synthetase, encoded by RSP_1969.
- ATP + Aminoimidazoleribotide + HCO3- → ADP + Orthophosphate + 5-Carboxyamino-1-(5-phospho-D-ribosyl)imidazole + H in the cytosol. phosphoribosylaminoimidazole carboxylase, encoded by RSP_1570.
- 5-Carboxyamino-1-(5-phospho-D-ribosyl)imidazole ⇌ 1-(5-Phospho-D-ribosyl)-5-amino-4-imidazolecarboxylate in the cytosol. N5-carboxyaminoimidazole ribonucleotide mutase, encoded by RSP_1571.
- ATP + 1-(5-Phospho-D-ribosyl)-5-amino-4-imidazolecarboxylate + L-Aspartate ⇌ ADP + Orthophosphate + 1-(5'-Phosphoribosyl)-5-amino-4-(N-succinocarboxamide)-imidazole + H in the cytosol. phosphoribosylaminoimidazole-succinocarboxamide synthase, encoded by RSP_2126 or RSP_2258.
- 1-(5'-Phosphoribosyl)-5-amino-4-(N-succinocarboxamide)-imidazole ⇌ Fumarate + 1-(5'-Phosphoribosyl)-5-amino-4-imidazolecarboxamide in the cytosol. adenylosuccinate lyase, encoded by RSP_2221.
- N6-(1,2-Dicarboxyethyl)-AMP ⇌ Fumarate + AMP in the cytosol. adenylosuccinate lyase, encoded by RSP_2221.
- AMP + H2O → Adenosine + Orthophosphate in the cytosol. 5-nucleotidase, encoded by RSP_0955 or RSP_2545.
- Adenosine + H2O + H → Inosine + NH3 in the cytosol. adenosine deaminase, encoded by RSP_1597.
- dAMP + H2O → Deoxyadenosine + Orthophosphate in the cytosol. 5-nucleotidase, encoded by RSP_0955 or RSP_2545.
- Deoxyadenosine + H2O + H → Deoxyinosine + NH3 in the cytosol. adenosine deaminase, encoded by RSP_1597.
- ATP + GDP ⇌ ADP + GTP in the cytosol. nucleoside diphosphate kinase, encoded by RSP_2894.
- ATP + IDP ⇌ ADP + ITP in the cytosol. nucleoside diphosphate kinase, encoded by RSP_2894.
- ITP + H2O → IMP + Diphosphate + H in the cytosol. nucleoside triphosphate pyrophosphohydrolase, encoded by RSP_2912.
- IMP + H2O → Inosine + Orthophosphate in the cytosol. 5-nucleotidase, encoded by RSP_0955 or RSP_2545.
- IMP + NAD + H2O → Xanthosine5'-phosphate + NADH + H in the cytosol. inosine-5-monophosphate dehydrogenase, encoded by RSP_2868.
- Xanthosine5'-phosphate + H2O → Xanthosine + Orthophosphate in the cytosol. 5-nucleotidase, encoded by RSP_0955 or RSP_2545.
- GTP + IMP + L-Aspartate → GDP + Orthophosphate + N6-(1,2-Dicarboxyethyl)-AMP + 2 H in the cytosol. adenylosuccinate synthetase, encoded by RSP_0366.
- ATP + dIDP ⇌ ADP + dITP in the cytosol. nucleoside diphosphate kinase, encoded by RSP_2894.
- dITP + H2O → 2'-Deoxyinosine5'-phosphate + Diphosphate + H in the cytosol. nucleoside triphosphate pyrophosphohydrolase, encoded by RSP_2912.
- GTP + H2O → GMP + Diphosphate + H in the cytosol. nucleoside triphosphate pyrophosphohydrolase, encoded by RSP_2912.
- ATP + GTP → AMP + Guanosine3'-diphosphate5'-triphosphate + H in the cytosol. RelA/SpoT family protein, encoded by RSP_1670.
- Guanosine3'-diphosphate5'-triphosphate + H2O → Guanosine3',5'-bis(diphosphate) + Orthophosphate + H in the cytosol. RXN1402, encoded by RSP_2771 or RSP_0782.
- Guanosine3',5'-bis(diphosphate) + H2O → GDP + Diphosphate in the cytosol. RelA/SpoT family protein, encoded by RSP_1670.
- AMP + H2O → Adenine + D-Ribose5-phosphate in the cytosol. AMP nucleosidase, encoded by RSP_1387.
- ATP + D-Ribose5-phosphate → AMP + 5-Phospho-alpha-D-ribose1-diphosphate + H in the cytosol. phosphoribosyl pyrophosphate synthetase, encoded by RSP_2301.
- 2',3'-CyclicAMP + H2O ⇌ 3'-AMP + H in the cytosol. 2,3-cyclic-nucleotide 2-phosphodiesterase, encoded by RSP_0709.
- 3'-AMP + H2O → Adenosine + Orthophosphate in the cytosol. stationary phase survival protein SurE, encoded by RSP_2545.
- 2',3'-CyclicGMP + H2O ⇌ 3'-GMP + H in the cytosol. 2,3-cyclic-nucleotide 2-phosphodiesterase, encoded by RSP_0709.
- 3'-GMP + H2O → Guanosine + Orthophosphate in the cytosol. stationary phase survival protein SurE, encoded by RSP_2545.
- 3'-GMP + H2O → Guanosine + Orthophosphate in the cytosol. Guanosine 3'-phosphate phosphohydrolase, encoded by RSP_2545.
- ATP + AMP → 2 ADP in the cytosol. adenylate kinase, encoded by RSP_1736 or RSP_0578.
- ATP + dAMP ⇌ ADP + dADP in the cytosol. adenylate kinase, encoded by RSP_1736 or RSP_0578.
- ATP + dADP ⇌ ADP + dATP in the cytosol. nucleoside diphosphate kinase, encoded by RSP_2894.
- dADP + Thioredoxindisulfide + H2O ⇌ Thioredoxin + ADP in the cytosol. ribonucleotide-diphosphate reductase, encoded by RSP_2495 or RSP_3547.
- dGDP + Thioredoxindisulfide + H2O ⇌ GDP + Thioredoxin in the cytosol. ribonucleotide-diphosphate reductase, encoded by RSP_2495 or RSP_3547.
- ATP + H2O → ADP + Orthophosphate + H in the cytosol. putative deoxyribonucleotide triphosphate pyrophosphatase, encoded by RSP_1222.
- GTP + H + H2O → NH3 + XTP in the cytosol. RXN1357, spontaneous (no gene).
- XTP + H2O → Xanthosine5'-phosphate + Diphosphate + H in the cytosol. nucleoside triphosphate pyrophosphohydrolase, encoded by RSP_2912.
- Trimetaphosphate + H2O ⇌ Triphosphate + H in the cytosol. Trimetaphosphate hydrolase, encoded by ?.
- dGTP + H2O ⇌ Deoxyguanosine + Triphosphate in the cytosol. deoxyguanosinetriphosphate triphosphohydrolase-like protein, encoded by RSP_1621 or RSP_3644 or RSP_2659.
- Triphosphate + H2O → Diphosphate + Orthophosphate + H in the cytosol. Triphosphate phosphohydrolase, encoded by RSP_2771 or RSP_0782.
- dGMP + H2O → Deoxyguanosine + Orthophosphate in the cytosol. 5-nucleotidase, encoded by RSP_0955 or RSP_2545.
- ATP + dGDP ⇌ ADP + dGTP in the cytosol. nucleoside diphosphate kinase, encoded by RSP_2894.
- dGTP + H2O → dGMP + Diphosphate + H in the cytosol. nucleoside triphosphate pyrophosphohydrolase, encoded by RSP_2912.
- ATP + dGMP ⇌ ADP + dGDP in the cytosol. guanylate kinase, encoded by RSP_2919.

Genes: RSP_3204, RSP_3206, RSP_3205, RSP_3554, RSP_3555, RSP_2301, RSP_2454, RSP_1847, RSP_1970, RSP_2127, RSP_2128, RSP_2951, RSP_1969, RSP_1570, RSP_1571, RSP_2126, RSP_2258, RSP_2221, RSP_1100, RSP_1836, RSP_2786, RSP_2342, RSP_0955, RSP_2545, RSP_2207, RSP_2914, RSP_2868, RSP_2894, RSP_2912, RSP_0005, RSP_1896, RSP_2919, RSP_2495, RSP_3547, RSP_1621, RSP_3644, RSP_2659, RSP_1670, RSP_0366, RSP_1597, RSP_1387, RSP_0985, RSP_0709, RSP_1736, RSP_0578, RSP_1222, RSP_1555, RSP_1552, ?, RSP_2771, RSP_0782, RSP_3462, RSP_0184